Pentose phosphate pathway in Ralstonia pseudosolanacearum GMI1000
Subsystem of KBase model GCF_000009125.1, a genome-scale metabolic model of Ralstonia pseudosolanacearum GMI1000. It holds 14 reactions and 16 genes.
The model file names no subsystems; reactions are grouped by the subsystem or pathway that their identifiers have in BiGG, VMH, KEGG or MetaCyc, so a group may be only a fragment of its pathway.

1. ATP:D-ribose 5-phosphotransferase (rxn00772_c0), EC 2.7.1.15
   ATP + D-Ribose <=> ADP + H+ + ribose-5-phosphate  (cytosol)
   Genes: RS_RS05015
   KEGG R01051

2. D-ribose-5-phosphate aldose-ketose-isomerase (rxn00777_c0), EC 5.3.1.6
   ribose-5-phosphate <=> D-Ribulose5-phosphate  (cytosol)
   Genes: RS_RS06175
   KEGG R01056

3. D-Ribulose-5-phosphate 3-epimerase (rxn01116_c0), EC 5.1.3.1
   D-Ribulose5-phosphate <=> D-Xylulose5-phosphate  (cytosol)
   Genes: RS_RS14420
   KEGG R01529

4. Sedoheptulose-7-phosphate:D-glyceraldehyde-3-phosphate glycolaldehyde transferase (rxn01200_c0), EC 2.2.1.1
   Glyceraldehyde3-phosphate + Sedoheptulose7-phosphate <=> ribose-5-phosphate + D-Xylulose5-phosphate  (cytosol)
   Genes: RS_RS13760
   KEGG R01641

5. ATP:D-ribose-5-phosphate diphosphotransferase (rxn00770_c0), EC 2.7.6.1
   ATP + ribose-5-phosphate <=> AMP + H+ + PRPP  (cytosol)
   Genes: RS_RS01950 and RS_RS01000
   KEGG R01049

6. ATP:2-dehydro-3-deoxy-D-gluconate 6-phosphotransferase (rxn01123_c0), EC 2.7.1.178, 2.7.1.45
   ATP + 2-keto-3-deoxygluconate <=> ADP + H+ + 2-Keto-3-deoxy-6-phosphogluconate  (cytosol)
   Genes: RS_RS22845
   KEGG R01541

7. 2-dehydro-3-deoxy-D-gluconate-6-phosphate D-glyceraldehyde-3-phosphate-lyase (rxn03884_c0), EC 4.1.2.-, 4.1.2.14
   2-Keto-3-deoxy-6-phosphogluconate <=> Pyruvate + Glyceraldehyde3-phosphate  (cytosol)
   Genes: RS_RS22875
   KEGG R05605

8. sedoheptulose-7-phosphate:D-glyceraldehyde-3-phosphate glyceronetransferase (rxn01333_c0), EC 2.2.1.2
   Glyceraldehyde3-phosphate + Sedoheptulose7-phosphate <=> D-fructose-6-phosphate + D-Erythrose4-phosphate  (cytosol)
   Genes: RS_RS06170
   KEGG R08575

9. Deoxyribokinase (rxn01987_c0), EC 2.7.1.15
   ADP + H+ + deoxyribose-5-phosphate <=> ATP + Thyminose  (cytosol)
   Genes: RS_RS05015
   KEGG R02750

10. beta-D-Glucose-6-phosphate:NADP+ 1-oxoreductase (rxn01975_c0), EC 1.1.1.49
   NADP + beta-D-Glucose 6-phosphate <=> NADPH + H+ + 6-phospho-D-glucono-1-5-lactone  (cytosol)
   Genes: RS_RS24615
   KEGG R02736

11. 6-Phospho-D-glucono-1,5-lactone lactonohydrolase (rxn01476_c0), EC 3.1.1.31
   H2O + 6-phospho-D-glucono-1-5-lactone => H+ + 6-Phospho-D-gluconate  (cytosol)
   Genes: RS_RS24610
   KEGG R02035

12. 6-Phospho-D-gluconate hydro-lyase(2-dehydro-3-deoxy-6-phospho-D-gluconate-forming) (rxn01477_c0), EC 4.2.1.12
   6-Phospho-D-gluconate => H2O + 2-Keto-3-deoxy-6-phosphogluconate  (cytosol)
   Genes: RS_RS24620
   KEGG R02036

13. ATP:D-Gluconate 6-phosphotransferase (rxn01275_c0), EC 2.7.1.12
   ATP + GLCN <=> ADP + H+ + 6-Phospho-D-gluconate  (cytosol)
   Genes: RS_RS21650 and RS_RS02185
   KEGG R01737

14. D-Glucono-1,5-lactone lactonohydrolase (rxn01107_c0), EC 3.1.1.17
   H2O + Gluconolactone => H+ + GLCN  (cytosol)
   Genes: RS_RS21100 and RS_RS21060
   KEGG R01519

Genes: RS_RS22875, RS_RS06175, RS_RS05015, RS_RS24620, RS_RS22845, RS_RS14420, RS_RS24610, RS_RS06170, RS_RS01950, RS_RS01000, RS_RS13760, RS_RS21650, RS_RS02185, RS_RS24615, RS_RS21100, RS_RS21060